A KEGG organism pathway
Organism: Bdellovibrio bacteriovorus 109J (Prokaryotes > Bacteria > Bdellovibrionota > Bdellovibrio)
Derived from the reference map by orthology, which does not show that the pathway is active here.

[Reaction sequence 1 (genes listed for only part of it)]
1. Acetyl-CoA + Oxaloacetate <=> Citrate. Citrate + CoA <=> Acetyl-CoA + H2O + Oxaloacetate (R00351, EC 2.3.3.1, 2.3.3.5). Catalysed by citrate synthase: EP01_17150; 2-methylcitrate synthase: EP01_08705.
2. Citrate <=> cis-Aconitate. Citrate <=> cis-Aconitate + H2O (R01325, EC 4.2.1.3). Catalysed by aconitate hydratase: EP01_01185, EP01_10040.
3. cis-Aconitate <=> Isocitrate. Isocitrate <=> cis-Aconitate + H2O (R01900, EC 4.2.1.3). Catalysed by aconitate hydratase: EP01_01185, EP01_10040.
4. Isocitrate => Glyoxylate. Reaction R00479. No gene is listed for this step.
5. Acetyl-CoA + Glyoxylate => (S)-Malate. Reaction R00472 or R00473 then R10612. No gene is listed for this step.
6. (S)-Malate <=> Oxaloacetate. (S)-Malate + NAD+ <=> Oxaloacetate + NADH + H+ (R00342, EC 1.1.1.37). Catalysed by malate dehydrogenase: EP01_14760.

[Further reactions]
Acetyl-CoA => Acetoacetyl-CoA. 2 Acetyl-CoA <=> CoA + Acetoacetyl-CoA (R00238, EC 2.3.1.9). Catalysed by acetyl-CoA C-acetyltransferase: EP01_06375, EP01_06490.
(R)-3-Hydroxybutanoyl-CoA => Crotonoyl-CoA. (R)-3-Hydroxybutanoyl-CoA <=> Crotonoyl-CoA + H2O (R03027, EC 4.2.1.55). Catalysed by 3-hydroxybutyryl-CoA dehydratase: EP01_18065.
Propanoyl-CoA => (S)-Methylmalonyl-CoA. ATP + Propanoyl-CoA + HCO3- <=> ADP + Orthophosphate + (S)-Methylmalonyl-CoA (R01859, EC 6.4.1.3). Catalysed by propionyl-CoA carboxylase beta subunit: EP01_11785.
2-Phosphoglycolate => Glycolate. 2-Phosphoglycolate + H2O <=> Glycolate + Orthophosphate (R01334, EC 3.1.3.18). Catalysed by phosphoglycolate phosphatase: EP01_13830.
Hydrogen peroxide => Oxygen. 2 Hydrogen peroxide <=> Oxygen + 2 H2O (R00009, EC 1.11.1.6). Catalysed by catalase: EP01_15760, EP01_18215.
Glycine => L-Serine. 5,10-Methylenetetrahydrofolate + Glycine + H2O <=> Tetrahydrofolate + L-Serine (R00945, EC 2.1.2.1). Catalysed by glycine hydroxymethyltransferase: glyA (EP01_06070).
Glycine => Ammonia. Glycine + Tetrahydrofolate + NAD+ <=> 5,10-Methylenetetrahydrofolate + Ammonia + CO2 + NADH + H+ (R01221, EC 1.4.1.27). Catalysed by glycine cleavage system P protein (glycine dehydrogenase): EP01_17730; dihydrolipoyl dehydrogenase: EP01_09810, EP01_18135; glycine cleavage system T protein (aminomethyltransferase): EP01_17695; glycine cleavage system H protein: EP01_17690, EP01_13275.
L-Glutamate => L-Glutamine. ATP + L-Glutamate + Ammonia <=> ADP + Orthophosphate + L-Glutamine (R00253, EC 6.3.1.2). Catalysed by glutamine synthetase: glnA (EP01_13280).
Acetate => Acetyl-CoA. ATP + Acetate + CoA <=> AMP + Diphosphate + Acetyl-CoA (R00235, EC 6.2.1.1). Catalysed by acetyl-CoA synthetase: EP01_14410, EP01_16445.

[Compounds on the reference map, across all species]
Oxygen; CO2; Ammonia; Pyruvate; Acetyl-CoA; L-Glutamate; 2-Oxoglutarate; Hydrogen peroxide; Acetate; Oxaloacetate; Glycine; Succinate; Glyoxylate; Formate; L-Glutamine; L-Serine; Succinyl-CoA; Propanoyl-CoA; Glycerone phosphate; Butanoyl-CoA; (S)-Malate; Citrate; Glycolate; Hydroxypyruvate; 3-Phospho-D-glycerate; Oxalate; D-Glycerate; Glycolaldehyde; Isocitrate; Oxalyl-CoA; Acetoacetyl-CoA; cis-Aconitate; meso-Tartaric acid; 2-Phospho-D-glycerate; (S)-Methylmalonyl-CoA; Formyl-CoA; Crotonoyl-CoA; Pentanoyl-CoA; (R,R)-Tartaric acid; Dihydroxyfumarate; 2-Phosphoglycolate; 4-Hydroxy-2-oxoglutarate; 2-Hydroxy-3-oxopropanoate; D-Ribulose 1,5-bisphosphate; (R)-Methylmalonyl-CoA; Ethylene glycol; Mesaconate; 3-Ethylmalate; 3-Oxalomalate; 3-Propylmalate; Formyl phosphate; 2-Hydroxy-3-oxoadipate; 2-Hydroxy-3-oxosuccinate; trans-2,3-Epoxysuccinate; (R)-3-Hydroxybutanoyl-CoA; L-threo-3-Methylaspartate; L-Malyl-CoA; L-erythro-3-Methylmalyl-CoA; 2-Methylfumaryl-CoA; N-Formylderivatives; (2S)-Ethylmalonyl-CoA; (2S)-Methylsuccinyl-CoA; (2R)-Ethylmalonyl-CoA; D-Ribulose 1-phosphate

The pathway described above: Glyoxylate and dicarboxylate metabolism - Bdellovibrio bacteriovorus 109J
KEGG pathway bbac00630
Class: Metabolism > Carbohydrate metabolism

[Modules complete in this genome]
Glycine cleavage system (M00621)

[Related pathways]
Glycolysis / Gluconeogenesis; Citrate cycle (TCA cycle); Pentose phosphate pathway; Fatty acid degradation; Purine metabolism; Alanine, aspartate and glutamate metabolism; Glycine, serine and threonine metabolism; Pyruvate metabolism; Carbon fixation by Calvin cycle; Vitamin B6 metabolism; Nitrogen metabolism
